Clostridioides_difficile_630_SEED_model (csbl/Jenior_CdifficileGENRE_2021): Transport
Organism: Clostridioides difficile 630
69 reactions.
The model file names no subsystems; reactions are grouped by the subsystem or pathway that their identifiers have in BiGG, VMH, KEGG or MetaCyc, so a group may be only a fragment of its pathway.

1. H2Ot5
   H2O [cytosol_0] => H2O [extracellular_0]
   Genes: unknown gene

2. Mg2 plus importing ATPase, EC 3.6.3.2, 7.2.2.m
   H2O [cytosol_0] + ATP [cytosol_0] + Mg [extracellular_0] => ADP [cytosol_0] + Phosphate [cytosol_0] + H+ [cytosol_0] + Mg [cytosol_0]
   Genes: unknown gene

3. ATP phosphohydrolase ferric ion transporting, EC 3.6.3.30, 7.2.2.e
   H2O [cytosol_0] + ATP [cytosol_0] + fe3 [extracellular_0] => ADP [cytosol_0] + Phosphate [cytosol_0] + H+ [cytosol_0] + fe3 [cytosol_0]
   Genes: unknown gene

4. O2 transport via diffusion
   O2 [extracellular_0] <=> O2 [cytosol_0]
   Genes: unknown gene

5. CO2 transporter via diffusion
   CO2 [extracellular_0] <=> CO2 [cytosol_0]
   Genes: unknown gene

6. chlorideion transport out via diffusion
   Cl- [extracellular_0] => Cl- [cytosol_0]
   Genes: unknown gene

7. Dephospho-CoA transporter
   Dephospho-CoA [extracellular_0] + 2 H+ [extracellular_0] => 2 H+ [cytosol_0] + Dephospho-CoA [cytosol_0]
   Genes: unknown gene

8. cobalt transport in/out via permease (no H+)
   Co2+ [extracellular_0] => Co2+ [cytosol_0]
   Genes: unknown gene

9. dTMP transport in/out via proton symport
   H+ [extracellular_0] + dTMP [extracellular_0] => H+ [cytosol_0] + dTMP [cytosol_0]
   Genes: unknown gene

10. ATP-dependent permease AUS1
   Lanosterol [extracellular_0] => Lanosterol [cytosol_0]
   Genes: unknown gene

11. D-glutamate transport in via proton symport
   H+ [extracellular_0] + D-Glutamate [extracellular_0] => H+ [cytosol_0] + D-Glutamate [cytosol_0]
   Genes: unknown gene

12. N-acetyl-D-mannosamine proton symport
   N-Acetyl-D-mannosamine [extracellular_0] + H+ [extracellular_0] => H+ [cytosol_0] + N-Acetyl-D-mannosamine [cytosol_0]
   Genes: unknown gene

13. Branched chain amino acid:H+ symporter (Isoleucine)
   H+ [extracellular_0] + L-Isoleucine [extracellular_0] => H+ [cytosol_0] + L-Isoleucine [cytosol_0]
   Genes: unknown gene

14. Nicotinate transport Plasma membrane
   Niacin [cytosol_0] => Niacin [extracellular_0]
   Genes: unknown gene

15. glycerol-3-phosphate transport in via proton symport
   H+ [extracellular_0] + Glycerol-3-phosphate [extracellular_0] => Glycerol-3-phosphate [cytosol_0] + H+ [cytosol_0]
   Genes: unknown gene

16. SERt2, EC 2.A.42.-.-
   H+ [extracellular_0] + L-Serine [extracellular_0] => H+ [cytosol_0] + L-Serine [cytosol_0]
   Genes: unknown gene

17. TYRt6, EC 2.A.3.1.-
   H+ [extracellular_0] + L-Tyrosine [extracellular_0] => L-Tyrosine [cytosol_0] + H+ [cytosol_0]
   Genes: unknown gene

18. diphosphate transport in via ABC system
   Phosphate [cytosol_0] + ADP [cytosol_0] + PPi [cytosol_0] + H+ [cytosol_0] => ATP [cytosol_0] + PPi [extracellular_0] + H2O [cytosol_0]
   Genes: unknown gene

19. Dinucleoside transport (dATP)
   dATP [extracellular_0] => dATP [cytosol_0]
   Genes: unknown gene

20. ethanolamine transport in/out via proton symport, EC 2.A.3.5.-
   H+ [extracellular_0] + Aminoethanol [extracellular_0] => H+ [cytosol_0] + Aminoethanol [cytosol_0]
   Genes: unknown gene

21. ARGt2
   L-Arginine [extracellular_0] + H+ [extracellular_0] => L-Arginine [cytosol_0] + H+ [cytosol_0]
   Genes: unknown gene

22. Ammonia transport via diffusion
   NH3 [extracellular_0] => NH3 [cytosol_0]
   Genes: unknown gene

23. Ala-Gln transport via proton symport
   2 H+ [extracellular_0] + Ala-Gln [extracellular_0] => 2 H+ [cytosol_0] + Ala-Gln [cytosol_0]
   Genes: unknown gene

24. sulfate transport exchange via proton symport
   H+ [extracellular_0] + Sulfite [extracellular_0] => H+ [cytosol_0] + Sulfite [cytosol_0]
   Genes: unknown gene

25. GLUt2
   L-Glutamate [extracellular_0] + H+ [extracellular_0] => L-Glutamate [cytosol_0] + H+ [cytosol_0]
   Genes: unknown gene

26. Transport of putrescine extracellular
   H+ [extracellular_0] + Putrescine [extracellular_0] => H+ [cytosol_0] + Putrescine [cytosol_0]
   Genes: unknown gene

27. L-tryptophan transport in via proton symport, EC 2.A.3.1.-
   L-Tryptophan [extracellular_0] + H+ [extracellular_0] => H+ [cytosol_0] + L-Tryptophan [cytosol_0]
   Genes: unknown gene

28. PHEt6, EC 2.A.3.1.-
   L-Phenylalanine [extracellular_0] + H+ [extracellular_0] => H+ [cytosol_0] + L-Phenylalanine [cytosol_0]
   Genes: unknown gene

29. Gly-Met transport via proton symport
   H+ [extracellular_0] + Gly-Met [extracellular_0] => H+ [cytosol_0] + Gly-Met [cytosol_0]
   Genes: unknown gene

30. Cytidine- 3',5'-Cyclic Monophosphate transport in via proton symport
   H+ [extracellular_0] + 3',5'-Cyclic CMP [extracellular_0] => 3',5'-Cyclic CMP [cytosol_0] + H+ [cytosol_0]
   Genes: unknown gene

31. EX_pheme_e
   Heme [extracellular_0] => Heme [cytosol_0]
   Genes: unknown gene

32. Nitrogen exchange, diffusion
   N2 [cytosol_0] => N2 [extracellular_0]
   Genes: unknown gene

33. Hydrogenase (Demethylmenaquinone-8: 2 protons), EC 1.18.99.1
   2 H+ [extracellular_0] + 2-Demethylmenaquinol 8 [cytosol_0] => 2 H+ [cytosol_0] + 2-Demethylmenaquinone 8 [cytosol_0] + H2 [cytosol_0]
   Genes: unknown gene

34. Dextrin transport in via proton symport
   H+ [extracellular_0] + Dextrin [extracellular_0] => Dextrin [cytosol_0] + H+ [cytosol_0]
   Genes: unknown gene

35. copper uptake
   Cu2+ [extracellular_0] => Cu2+ [cytosol_0]
   Genes: unknown gene

36. L-valine transport in via proton symport
   L-Valine [extracellular_0] + H+ [extracellular_0] => L-Valine [cytosol_0] + H+ [cytosol_0]
   Genes: unknown gene

37. deoxyguanosine transport in via proton symport
   H+ [extracellular_0] + Deoxyguanosine [extracellular_0] => H+ [cytosol_0] + Deoxyguanosine [cytosol_0]
   Genes: unknown gene

38. Potassium uptake, EC 1.A.1.-.-
   K+ [extracellular_0] => K+ [cytosol_0]
   Genes: unknown gene

39. manganese transport in via proton symport, EC 2.A.55.-.-
   H+ [extracellular_0] + Mn2+ [extracellular_0] => H+ [cytosol_0] + Mn2+ [cytosol_0]
   Genes: unknown gene

40. L-asparagine transport in via proton symport
   L-Asparagine [extracellular_0] + H+ [extracellular_0] => L-Asparagine [cytosol_0] + H+ [cytosol_0]
   Genes: unknown gene

41. Transport of spermidine extracellular
   Spermidine [extracellular_0] + H+ [extracellular_0] => Spermidine [cytosol_0] + H+ [cytosol_0]
   Genes: unknown gene

42. Zn2 plus exporting ATPase, EC 3.6.3.5, 7.2.2.j
   Zn2+ [extracellular_0] + Phosphate [cytosol_0] + ADP [cytosol_0] + H+ [cytosol_0] => Zn2+ [cytosol_0] + ATP [cytosol_0] + H2O [cytosol_0]
   Genes: unknown gene

43. CoA transporter
   CoA [extracellular_0] => CoA [cytosol_0]
   Genes: unknown gene

44. M-diaminopimelic acid ABC transport, EC 7.4.2.-
   meso-2,6-Diaminopimelate [extracellular_0] + ATP [cytosol_0] + H2O [cytosol_0] => Phosphate [cytosol_0] + ADP [cytosol_0] + H+ [cytosol_0] + meso-2,6-Diaminopimelate [cytosol_0]
   Genes: unknown gene

45. calcium efflux  via ABC system, EC 3.6.3.-, 3.6.3.8, 7.2.2.h
   H+ [cytosol_0] + Ca2+ [extracellular_0] + Phosphate [cytosol_0] + ADP [cytosol_0] => H2O [cytosol_0] + Ca2+ [cytosol_0] + ATP [cytosol_0]
   Genes: unknown gene

46. Nucleoside transport (GTP)
   GTP [extracellular_0] => GTP [cytosol_0]
   Genes: unknown gene

47. dTTP reversible uniport
   TTP [extracellular_0] => TTP [cytosol_0]
   Genes: unknown gene

48. nitrite transport in via proton symport reversible
   Nitrite [extracellular_0] + H+ [extracellular_0] => Nitrite [cytosol_0] + H+ [cytosol_0]
   Genes: unknown gene

49. NADP transporter
   NADP [extracellular_0] => NADP [cytosol_0]
   Genes: unknown gene

50. Cobinamide transport via ABC system, EC 7.6.2.g
   H2O [cytosol_0] + ATP [cytosol_0] + Cobinamide [extracellular_0] => H+ [cytosol_0] + ADP [cytosol_0] + Phosphate [cytosol_0] + Cobinamide [cytosol_0]
   Genes: unknown gene

51. S adenosylmethionine permease SAM3
   S-Adenosyl-L-methionine [extracellular_0] + H+ [extracellular_0] => H+ [cytosol_0] + S-Adenosyl-L-methionine [cytosol_0]
   Genes: unknown gene

52. Transport of N acetylglucosamine extracellular
   N-Acetyl-D-glucosamine [extracellular_0] + H+ [extracellular_0] => N-Acetyl-D-glucosamine [cytosol_0] + H+ [cytosol_0]
   Genes: unknown gene

53. D alanine transport via proton symport, EC 2.A.3.1.-
   H+ [extracellular_0] + D-Alanine [extracellular_0] => D-Alanine [cytosol_0] + H+ [cytosol_0]
   Genes: unknown gene

54. HISt2
   H+ [extracellular_0] + L-Histidine [extracellular_0] => L-Histidine [cytosol_0] + H+ [cytosol_0]
   Genes: unknown gene

55. L-proline transport in via proton symport
   L-Proline [extracellular_0] + H+ [extracellular_0] => H+ [cytosol_0] + L-Proline [cytosol_0]
   Genes: unknown gene

56. Branched chain amino acid:H+ symporter (Leucine)
   L-Leucine [extracellular_0] + H+ [extracellular_0] => H+ [cytosol_0] + L-Leucine [cytosol_0]
   Genes: unknown gene

57. Thiamine transporter
   H+ [extracellular_0] + Thiamin [extracellular_0] => H+ [cytosol_0] + Thiamin [cytosol_0]
   Genes: unknown gene

58. riboflavin transport in via proton symport
   Riboflavin [extracellular_0] + H+ [extracellular_0] => Riboflavin [cytosol_0] + H+ [cytosol_0]
   Genes: unknown gene

59. folate transport via proton simport
   H+ [extracellular_0] + Folate [extracellular_0] => Folate [cytosol_0] + H+ [cytosol_0]
   Genes: unknown gene

60. glycine transport in/out via proton symport, EC 2.A.3.1.-
   Glycine [extracellular_0] + H+ [extracellular_0] => Glycine [cytosol_0] + H+ [cytosol_0]
   Genes: unknown gene

61. hydrogen transport
   H2 [extracellular_0] => H2 [cytosol_0]
   Genes: unknown gene

62. Pyridoxal transport
   Pyridoxal [extracellular_0] => Pyridoxal [cytosol_0]
   Genes: unknown gene

63. Menaquinone transport
   Menaquinone 7 [extracellular_0] => Menaquinone 7 [cytosol_0]
   Genes: unknown gene

64. THRt2
   L-Threonine [extracellular_0] + H+ [extracellular_0] => L-Threonine [cytosol_0] + H+ [cytosol_0]
   Genes: unknown gene

65. Guanosine ion-coupled transport
   H+ [extracellular_0] + Guanosine [extracellular_0] => H+ [cytosol_0] + Guanosine [cytosol_0]
   Genes: unknown gene

66. oxidized glutathione irreversible uniport
   Oxidized glutathione [extracellular_0] => Oxidized glutathione [cytosol_0]
   Genes: unknown gene

67. hexadecenoate (n-C16:1) transport in via uniport
   hexadecenoate [cytosol_0] => hexadecenoate [extracellular_0]
   Genes: unknown gene

68. Octadecanoate transport via proton symport
   ocdca [extracellular_0] + H+ [extracellular_0] => ocdca [cytosol_0] + H+ [cytosol_0]
   Genes: unknown gene

69. L-lysine reversible transport via proton symport
   L-Lysine [extracellular_0] + H+ [extracellular_0] => L-Lysine [cytosol_0] + H+ [cytosol_0]
   Genes: unknown gene